A KEGG organism pathway
Organism: Aminobacter sp. NyZ550 (Prokaryotes > Bacteria > Alphaproteobacteria > Aminobacter)
Projected from a reference pathway through KEGG orthologs, so not all of it need apply to this organism.
Only part of this genome's gene assignments is listed here.

Reactions:
* Formamide => Ammonia. Formamide + H2O <=> Formate + Ammonia (R00524, EC 3.5.1.49). Catalysed by formamidase: N7E70_014715.

This pathway is Cyanoamino acid metabolism - Aminobacter sp. NyZ550.
KEGG pathway amio00460
Class: Metabolism > Metabolism of other amino acids
